One subsystem of Escherichia_coli_K12_SEED_model (yw595/SEED), a genome-scale metabolic model of Escherichia coli K-12: 10 reactions and 7 genes.
The model file names no subsystems; reactions are grouped by the subsystem or pathway that their identifiers have in BiGG, VMH, KEGG or MetaCyc, so a group may be only a fragment of its pathway.

- NADP + 5-Amino-6--5-phosphoribitylaminouracil <-> NADPH + H+ + 5-Amino-6--5-phosphoribosylaminouracil in the cytosol. 5-amino-6-(5-phosphoribitylamino)uracil:NADP+ 1'-oxidoreductase (EC 1.1.1.193), encoded by ribD [b0414].
- D-Ribulose5-phosphate -> Formate + H+ + 3-4-dihydroxy-2-butanone4-phosphate in the cytosol. 3,4-Dihydroxy-2-butanone 4-phosphate synthase (EC 4.1.99.12), encoded by ribB [b3041].
- 4--1-D-Ribitylamino-5-aminouracil + 3-4-dihydroxy-2-butanone4-phosphate <-> 2 H2O + Phosphate + H+ + 6-7-Dimethyl-8--1-D-ribityllumazine in the cytosol. 6,7-Dimethyl-8-(1-D-ribityl)lumazine:6,7-dimethyl-8-(1-D-ribityl) (EC 2.5.1.78), encoded by ribC [b1662].
- 2 6-7-Dimethyl-8--1-D-ribityllumazine -> Riboflavin + 4--1-D-Ribitylamino-5-aminouracil in the cytosol. 6,7-Dimethyl-8-(1-D-ribityl)lumazine:6,7-dimethyl-8-(1-D-ribityl) (EC 2.5.1.9), encoded by ribE [b0415].
- ATP + Riboflavin <-> ADP + FMN in the cytosol. ATP:riboflavin 5'-phosphotransferase (EC 2.7.1.26), encoded by ribF [b0025].
- ATP + FMN -> PPi + FAD in the cytosol. ATP:FMN adenylyltransferase (EC 2.7.7.2), encoded by ribF [b0025].
- NADP + FADH2 -> NADPH + FAD + H+ in the cytosol. FAD reductase (EC 1.5.1.30, 1.5.1.45), encoded by b2763andb2764.
- 3 H2O + GTP -> PPi + Formate + H+ + 2,5-Diamino-6-(5'-phosphoribosylamino)-4-pyrimidineone in the cytosol. GTP 7,8-8,9-dihydrolase (pyrophosphate-forming) (EC 3.5.4.25), encoded by ribA [b1277].
- H2O + H+ + 2,5-Diamino-6-(5'-phosphoribosylamino)-4-pyrimidineone -> NH3 + 5-Amino-6--5-phosphoribosylaminouracil in the cytosol. 2,5-Diamino-6-hydroxy-4-(5-phosphoribosylamino)-pyrimidine (EC 3.5.4.26), encoded by ribD [b0414].
- H2O + 5-Amino-6--5-phosphoribitylaminouracil -> Phosphate + H+ + 4--1-D-Ribitylamino-5-aminouracil in the cytosol. pyrimidine phosphatase (EC 3.1.3.-), encoded by unknown gene.

Genes: ribD, ribB, b2763andb2764, ribF, ribA, ribC, ribE

Subsystem: Riboflavin metabolism